# Selenocompound metabolism - Streptococcus pyogenes Manfredo (serotype M5)
KEGG pathway spf00450
Organism: Streptococcus pyogenes Manfredo (serotype M5) (Prokaryotes > Bacteria > Bacilli > Streptococcus)
Projected from a reference pathway through KEGG orthologs, so not all of it need apply to this organism.
Class: Metabolism > Metabolism of other amino acids

## Reactions
L-Selenocysteine => L-Alanine + Hydrogen selenide. L-Selenocysteine + Reduced acceptor <=> Hydrogen selenide + L-Alanine + Acceptor (R03599, EC 4.4.1.16). Catalysed by cysteine desulfurase / selenocysteine lyase: csdB (SpyM50222).
L-Selenocystathionine => Selenohomocysteine. L-Selenocystathionine + H2O <=> Selenohomocysteine + Ammonia + Pyruvate (R04941, EC 4.4.1.13). Catalysed by cysteine-S-conjugate beta-lyase: SpyM50140.
L-Selenomethionine => Selenomethionyl-tRNA(Met). ATP + L-Selenomethionine + tRNA(Met) <=> AMP + Diphosphate + Selenomethionyl-tRNA(Met) (R04773, EC 6.1.1.10). Catalysed by methionyl-tRNA synthetase: metG (SpyM51515).
Selenite => Hydrogen selenide. Hydrogen selenide + 3 NADP+ + 3 H2O <=> Selenite + 3 NADPH + 5 H+ (R03596, EC 1.8.1.9). Catalysed by thioredoxin reductase (NADPH): SpyM50431.
Methylselenic acid => Methaneselenol. 2 NADPH + 2 H+ + Methylselenic acid <=> 2 NADP+ + 2 H2O + Methaneselenol (R09372, EC 1.8.1.9). Catalysed by thioredoxin reductase (NADPH): SpyM50431.
